NT5011 (franciscozorrilla/melanie_screen_GEMs): Transport
Organism: an organism or community that the file does not name
131 reactions and 138 genes.
The model file names no subsystems; reactions are grouped by the subsystem or pathway that their identifiers have in BiGG, VMH, KEGG or MetaCyc, so a group may be only a fragment of its pathway.

- H+ [extracellular space] + 2 Hydroxymethyl phenol [extracellular space] <-> H+ [cytosol] + 2 Hydroxymethyl phenol [cytosol]. 2  hydroxymethyl phenol transport inout via proton symport, no gene assigned.
- H+ [extracellular space] + 2-Phosphoglycolate [extracellular space] <-> 2-Phosphoglycolate [cytosol] + H+ [cytosol]. 2 Phosphoglycolate transport inout via proton symport, no gene assigned.
- 3'-AMP [extracellular space] + H+ [extracellular space] <-> H+ [cytosol] + 3'-AMP [cytosol]. 3  AMP transport inout via proton symport, no gene assigned.
- 3'-cmp [extracellular space] + H+ [extracellular space] <-> H+ [cytosol] + 3'-cmp [cytosol]. 3  CMP transport in via proton symport, no gene assigned.
- 3'-GMP [extracellular space] + H+ [extracellular space] <-> H+ [cytosol] + 3'-GMP [cytosol]. Guanosine 3  phsophate transport inout via proton symport, no gene assigned.
- 3'-UMP [extracellular space] + H+ [extracellular space] <-> H+ [cytosol] + 3'-UMP [cytosol]. 3  UMP transport in via proton symport, no gene assigned.
- 5-Methylthio-D-ribose [extracellular space] + H+ [extracellular space] <-> 5-Methylthio-D-ribose [cytosol] + H+ [cytosol]. 5 Methylthio D ribose transport inout via proton symport, no gene assigned.
- H+ [extracellular space] + 6-Phospho-D-gluconate [extracellular space] <-> 6-Phospho-D-gluconate [cytosol] + H+ [cytosol]. 6 Phospho D gluconate transport inout via proton symport, no gene assigned.
- Phosphoenolpyruvate [cytosol] + N-Acetyl-D-glucosamine [extracellular space] -> N-Acetyl-D-glucosamine 6-phosphate [cytosol] + Pyruvate [cytosol]. N-Acetyl-D-glucosamine transport via PEP:Pyr PTS, encoded by NZ_LR027880_1_2650 or (NZ_LR027880_1_2654 and NZ_LR027880_1_3417) or (NZ_LR027880_1_3849 and NZ_LR027880_1_3850).
- ATP [cytosol] + H2O [cytosol] + L-Alanine [extracellular space] -> ADP [cytosol] + L-Alanine [cytosol] + H+ [cytosol] + Phosphate [cytosol]. L-alanine transport via ABC system, encoded by NZ_LR027880_1_3226 or (NZ_LR027880_1_3224 and NZ_LR027880_1_3225 and NZ_LR027880_1_3226 and NZ_LR027880_1_3227).
- ATP [cytosol] + H2O [cytosol] + L-Arabinose [extracellular space] -> ADP [cytosol] + L-Arabinose [cytosol] + H+ [cytosol] + Phosphate [cytosol]. L-arabinose transport via ABC system (EC 3.6.3.17), encoded by NZ_LR027880_1_3292 and NZ_LR027880_1_3293 and NZ_LR027880_1_3294.
- L-Arabinose [extracellular space] + H+ [extracellular space] <-> L-Arabinose [cytosol] + H+ [cytosol]. L-arabinose transport via proton symport, encoded by NZ_LR027880_1_3106.
- Phosphoenolpyruvate [cytosol] + Arbutin [extracellular space] -> Arbutin 6-phosphate [cytosol] + Pyruvate [cytosol]. Arbutin transport via PEPPyr PTS, encoded by NZ_LR027880_1_2651 and NZ_LR027880_1_2654 and NZ_LR027880_1_3417.
- ATP [cytosol] + H2O [cytosol] + L-Aspartate [extracellular space] -> ADP [cytosol] + L-Aspartate [cytosol] + H+ [cytosol] + Phosphate [cytosol]. L-aspartate transport via ABC system (EC 3.6.3.21), encoded by NZ_LR027880_1_2601.
- ATP [cytosol] + H2O [cytosol] + Butanesulfonate [extracellular space] -> ADP [cytosol] + H+ [cytosol] + Phosphate [cytosol] + Butanesulfonate [cytosol]. Butanesulfonate transport via ABC system, encoded by NZ_LR027880_1_3946 and NZ_LR027880_1_3947 and NZ_LR027880_1_3948.
- ATP [cytosol] + Calcium [cytosol] + H2O [cytosol] -> ADP [cytosol] + H+ [cytosol] + Phosphate [cytosol] + Calcium [extracellular space]. Calcium efflux  via ABC system (EC 3.6.3, 3.6.3.8), encoded by NZ_LR027880_1_3365.
- ATP [cytosol] + Cadmium [cytosol] + H2O [cytosol] -> ADP [cytosol] + H+ [cytosol] + Phosphate [cytosol] + Cadmium [extracellular space]. Cadmium transport out via ABC system (EC 3.6.3.46), encoded by NZ_LR027880_1_2298 or NZ_LR027880_1_2300.
- ATP [cytosol] + H2O [cytosol] + Choline [extracellular space] -> ADP [cytosol] + Choline [cytosol] + H+ [cytosol] + Phosphate [cytosol]. Choline transport via ABC system, encoded by NZ_LR027880_1_3840 or NZ_LR027880_1_712 or (NZ_LR027880_1_1602 and NZ_LR027880_1_3840).
- ATP [cytosol] + H2O [cytosol] + Choline sulfate [extracellular space] -> ADP [cytosol] + H+ [cytosol] + Phosphate [cytosol] + Choline sulfate [cytosol]. Choline sulfate transport in via ABC system, encoded by NZ_LR027880_1_712.
- CoA [extracellular space] <-> CoA [cytosol]. COAt, no gene assigned.
- ATP [cytosol] + H2O [cytosol] + L-Carnitine [extracellular space] -> ADP [cytosol] + L-Carnitine [cytosol] + H+ [cytosol] + Phosphate [cytosol]. L-carnitine transport via ABC system, encoded by NZ_LR027880_1_3840 or NZ_LR027880_1_712 or (NZ_LR027880_1_1602 and NZ_LR027880_1_3840).
- H+ [extracellular space] + Chromate [cytosol] -> H+ [cytosol] + Chromate [extracellular space]. Chromate transport out via proton antiport, no gene assigned.
- Cytosine [extracellular space] + H+ [extracellular space] -> Cytosine [cytosol] + H+ [cytosol]. Cytosine transport in via proton symport, encoded by NZ_LR027880_1_1525.
- ATP [cytosol] + Cu2+ [cytosol] + H2O [cytosol] -> ADP [cytosol] + H+ [cytosol] + Phosphate [cytosol] + Cu2+ [extracellular space]. Copper export via ATPase (EC 3.6.3.4), encoded by NZ_LR027880_1_176.
- D-Alanine [extracellular space] + H+ [extracellular space] <-> D-Alanine [cytosol] + H+ [cytosol]. D-alanine transport via proton symport, encoded by NZ_LR027880_1_1203 or NZ_LR027880_1_3695.
- Dodecanoate (n-C12:0) [periplasm] + H+ [periplasm] -> Dodecanoate (n-C12:0) [cytosol] + H+ [cytosol]. Dodecanoate transport via proton symport, no gene assigned.
- H+ [extracellular space] + Dextrin [extracellular space] -> H+ [cytosol] + Dextrin [cytosol]. Dextrin transport in via proton symport, no gene assigned.
- ATP [cytosol] + H2O [cytosol] + Cys-Gly [extracellular space] -> ADP [cytosol] + Cys-Gly [cytosol] + H+ [cytosol] + Phosphate [cytosol]. Dipeptide transport via ABC system  cgly, encoded by NZ_LR027880_1_2782 and NZ_LR027880_1_3699 and NZ_LR027880_1_3700 and NZ_LR027880_1_3701.
- H+ [extracellular space] + D-Serine [extracellular space] <-> H+ [cytosol] + D-Serine [cytosol]. D-serine transport via proton symport, encoded by NZ_LR027880_1_1203.
- ATP [cytosol] + H2O [cytosol] + Fe2+ [extracellular space] -> ADP [cytosol] + Fe2+ [cytosol] + H+ [cytosol] + Phosphate [cytosol]. Iron (II) transport via ABC system, encoded by NZ_LR027880_1_2313 or NZ_LR027880_1_2664 or NZ_LR027880_1_3120 or NZ_LR027880_1_852 or (NZ_LR027880_1_2313 and NZ_LR027880_1_2314) or (NZ_LR027880_1_239 and NZ_LR027880_1_244).
- ATP [cytosol] + H2O [cytosol] + Fe3+ [extracellular space] -> ADP [cytosol] + Fe3+ [cytosol] + H+ [cytosol] + Phosphate [cytosol]. Iron (III) transport via ABC system (EC 3.6.3.30), encoded by NZ_LR027880_1_244 or NZ_LR027880_1_852.
- ATP [cytosol] + H2O [cytosol] + 2 Citrate [extracellular space] + Fe3+ [extracellular space] -> ADP [cytosol] + 2 Citrate [cytosol] + Fe3+ [cytosol] + H+ [cytosol] + Phosphate [cytosol]. Iron  III  dicitrate transport via ABC system, encoded by NZ_LR027880_1_244 or NZ_LR027880_1_3687.
- H+ [extracellular space] + Folate [extracellular space] <-> H+ [cytosol] + Folate [cytosol]. Folate transport via proton simport, no gene assigned.
- Phosphoenolpyruvate [cytosol] + D-Fructose [extracellular space] -> D-Fructose 1-phosphate [cytosol] + Pyruvate [cytosol]. D-fructose transport via PEP:Pyr PTS, encoded by NZ_LR027880_1_3851 or NZ_LR027880_1_722 or (NZ_LR027880_1_2654 and NZ_LR027880_1_3417) or (NZ_LR027880_1_2653 and NZ_LR027880_1_3849 and NZ_LR027880_1_3850) or (NZ_LR027880_1_2654 and NZ_LR027880_1_3417 and NZ_LR027880_1_3851).
- ATP [cytosol] + H2O [cytosol] + D-Galactose [extracellular space] -> ADP [cytosol] + D-Galactose [cytosol] + H+ [cytosol] + Phosphate [cytosol]. D-galactose transport via ABC system (EC 3.6.3.17), encoded by NZ_LR027880_1_1044 or (NZ_LR027880_1_1773 and NZ_LR027880_1_221) or (NZ_LR027880_1_1038 and NZ_LR027880_1_1039 and NZ_LR027880_1_1044).
- ATP [cytosol] + H2O [cytosol] + Galactomannan(n=4 repeat units mannose, alpha-1,4 man) [extracellular space] -> ADP [cytosol] + H+ [cytosol] + Phosphate [cytosol] + Galactomannan(n=4 repeat units mannose, alpha-1,4 man) [cytosol]. Galactomannan transport via ABC system, encoded by NZ_LR027880_1_2779 and NZ_LR027880_1_3231 and NZ_LR027880_1_3232 and NZ_LR027880_1_3234.
- ATP [cytosol] + H2O [cytosol] + Galactomannan(n=6 repeat units mannose, alpha-1,4 man) [extracellular space] -> ADP [cytosol] + H+ [cytosol] + Phosphate [cytosol] + Galactomannan(n=6 repeat units mannose, alpha-1,4 man) [cytosol]. Galactomannan transport via ABC system, encoded by NZ_LR027880_1_2779 and NZ_LR027880_1_3231 and NZ_LR027880_1_3232 and NZ_LR027880_1_3234.
- Phosphoenolpyruvate [cytosol] + Galactitol [extracellular space] -> Galactitol 1-phosphate [cytosol] + Pyruvate [cytosol]. Galactitol transport via PEP:Pyr PTS, encoded by NZ_LR027880_1_3849 and NZ_LR027880_1_3850.
- D-Galacturonate [extracellular space] + H+ [extracellular space] <-> D-Galacturonate [cytosol] + H+ [cytosol]. D-galacturonate transport via proton symport, reversible, no gene assigned.
- Phosphoenolpyruvate [cytosol] + D-Glucosamine [extracellular space] -> D-Glucosamine 6-phosphate [cytosol] + Pyruvate [cytosol]. D-glucosamine transport via PEP:Pyr PTS, encoded by (NZ_LR027880_1_3849 and NZ_LR027880_1_3850) or (NZ_LR027880_1_2651 and NZ_LR027880_1_2654 and NZ_LR027880_1_3417).
- ATP [cytosol] + H2O [cytosol] + Gamma-butyrobetaine [extracellular space] -> ADP [cytosol] + Gamma-butyrobetaine [cytosol] + H+ [cytosol] + Phosphate [cytosol]. Gamma butyrobetaine transport in via ABC system, encoded by NZ_LR027880_1_712.
- ATP [cytosol] + H2O [cytosol] + D-Glucose [extracellular space] -> ADP [cytosol] + D-Glucose [cytosol] + H+ [cytosol] + Phosphate [cytosol]. D-glucose transport via ABC system (EC 3.6.3.17), encoded by NZ_LR027880_1_1086 or (NZ_LR027880_1_1773 and NZ_LR027880_1_221).
- ATP [cytosol] + H2O [cytosol] + Glucomannan (n=4 repeat units, glc beta-1,4 man) [extracellular space] -> ADP [cytosol] + H+ [cytosol] + Phosphate [cytosol] + Glucomannan (n=4 repeat units, glc beta-1,4 man) [cytosol]. Glucomannan transport via ABC system, encoded by NZ_LR027880_1_2779 and NZ_LR027880_1_3231 and NZ_LR027880_1_3232 and NZ_LR027880_1_3234.
- ATP [cytosol] + H2O [cytosol] + Glucomannan (n=6 repeat units, glc beta-1,4 man) [extracellular space] -> ADP [cytosol] + H+ [cytosol] + Phosphate [cytosol] + Glucomannan (n=6 repeat units, glc beta-1,4 man) [cytosol]. Glucomannan transport via ABC system, encoded by NZ_LR027880_1_2779 and NZ_LR027880_1_3231 and NZ_LR027880_1_3232 and NZ_LR027880_1_3234.
- Phosphoenolpyruvate [cytosol] + D-Glucose [extracellular space] -> D-Glucose 6-phosphate [cytosol] + Pyruvate [cytosol]. D-glucose transport via PEP:Pyr PTS, encoded by (NZ_LR027880_1_2654 and NZ_LR027880_1_3417) or (NZ_LR027880_1_3849 and NZ_LR027880_1_3850).
- D-Glucuronate [extracellular space] + H+ [extracellular space] <-> D-Glucuronate [cytosol] + H+ [cytosol]. D-glucuronate transport via proton symport, reversible, no gene assigned.
- ATP [cytosol] + H2O [cytosol] + L-Glutamine [extracellular space] -> ADP [cytosol] + L-Glutamine [cytosol] + H+ [cytosol] + Phosphate [cytosol]. L-glutamine transport via ABC system (EC 3.6.3.21), encoded by NZ_LR027880_1_1142 or NZ_LR027880_1_3012 or (NZ_LR027880_1_199 and NZ_LR027880_1_200 and NZ_LR027880_1_201).
- ATP [cytosol] + H2O [cytosol] + L-Glutamate [extracellular space] -> ADP [cytosol] + L-Glutamate [cytosol] + H+ [cytosol] + Phosphate [cytosol]. L-glutamate transport via ABC system (EC 3.6.3.21), encoded by NZ_LR027880_1_2601 or (NZ_LR027880_1_3012 and NZ_LR027880_1_3013).
- L-Glutamate [extracellular space] + H+ [extracellular space] <-> L-Glutamate [cytosol] + H+ [cytosol]. L glutamate transport via proton symport  reversible, encoded by NZ_LR027880_1_667.
- ATP [cytosol] + H2O [cytosol] + Beta-1,3/1,4-glucan (Barley, n=6, Glc beta1->3,4 Glc) [extracellular space] -> ADP [cytosol] + H+ [cytosol] + Phosphate [cytosol] + Beta-1,3/1,4-glucan (Barley, n=6, Glc beta1->3,4 Glc) [cytosol]. Glucan transport via ATP transporter, no gene assigned.
- ATP [cytosol] + H2O [cytosol] + Beta-1,3/1,4-glucan (Barley, n=4, Glc beta1->3,4 Glc) [extracellular space] -> ADP [cytosol] + H+ [cytosol] + Phosphate [cytosol] + Beta-1,3/1,4-glucan (Barley, n=4, Glc beta1->3,4 Glc) [cytosol]. Glucan transport via ATP transporter, no gene assigned.
- L-Glutamate [extracellular space] + Sodium [extracellular space] -> L-Glutamate [cytosol] + Sodium [cytosol]. Na+/glutamate symport, encoded by NZ_LR027880_1_667.
- ATP [cytosol] + H2O [cytosol] + Glycine [periplasm] -> ADP [cytosol] + Glycine [cytosol] + H+ [cytosol] + Phosphate [cytosol]. Glycine transport via ABC system, encoded by NZ_LR027880_1_1142.
- ATP [cytosol] + H2O [cytosol] + Glycine betaine [extracellular space] -> ADP [cytosol] + Glycine betaine [cytosol] + H+ [cytosol] + Phosphate [cytosol]. Glycine betaine transport via ABC system, encoded by NZ_LR027880_1_3840 or NZ_LR027880_1_3841 or NZ_LR027880_1_712 or (NZ_LR027880_1_1602 and NZ_LR027880_1_3840).
- Glycine betaine [extracellular space] + H+ [extracellular space] <-> Glycine betaine [cytosol] + H+ [cytosol]. Glycine betaine transport via proton symport, reversible, no gene assigned.
- ATP [cytosol] + H2O [cytosol] + Glycerol 3-phosphate [extracellular space] -> ADP [cytosol] + Glycerol 3-phosphate [cytosol] + H+ [cytosol] + Phosphate [cytosol]. Sn-Glycerol 3-phosphate transport via ABC system (EC 3.6.3.20), encoded by (NZ_LR027880_1_1066 and NZ_LR027880_1_3892) or (NZ_LR027880_1_3094 and NZ_LR027880_1_3894) or (NZ_LR027880_1_1162 and NZ_LR027880_1_2771 and NZ_LR027880_1_2963 and NZ_LR027880_1_540).
- Glycerol [extracellular space] -> Glycerol [cytosol]. Glycerol transport via uniport (facilitated diffusion), encoded by NZ_LR027880_1_108.
- H+ [periplasm] + Hexadecanoate (n-C16:0) [periplasm] -> H+ [cytosol] + Hexadecanoate (n-C16:0) [cytosol]. Hexadecanoate transport via proton symport, no gene assigned.
- ATP [cytosol] + H2O [cytosol] + Protoheme [extracellular space] -> ADP [cytosol] + H+ [cytosol] + Protoheme [cytosol] + Phosphate [cytosol]. Heme transport via ABC system (EC 3.6.3.41), no gene assigned.
- Hg2+ [extracellular space] <-> Hg2+ [cytosol]. Mercury transport, no gene assigned.
- ATP [cytosol] + H2O [cytosol] + L-Histidine [extracellular space] -> ADP [cytosol] + H+ [cytosol] + L-Histidine [cytosol] + Phosphate [cytosol]. L-histidine transport via ABC system (EC 3.6.3.21), encoded by NZ_LR027880_1_1456.
- H+ [extracellular space] + Hydroquinone [extracellular space] <-> H+ [cytosol] + Hydroquinone [cytosol]. Hydroquinone transport inout via proton symport, no gene assigned.
- ATP [cytosol] + H2O [cytosol] + L-Isoleucine [extracellular space] -> ADP [cytosol] + H+ [cytosol] + L-Isoleucine [cytosol] + Phosphate [cytosol]. L-isoleucine transport via ABC system, encoded by NZ_LR027880_1_3226 or (NZ_LR027880_1_3224 and NZ_LR027880_1_3225 and NZ_LR027880_1_3226 and NZ_LR027880_1_3227).
- H+ [extracellular space] + L-Isoleucine [extracellular space] <-> H+ [cytosol] + L-Isoleucine [cytosol]. L isoleucine reversible transport via proton symport, encoded by NZ_LR027880_1_870 and NZ_LR027880_1_871.
- ATP [cytosol] + H2O [cytosol] + Myo-Inositol [extracellular space] -> ADP [cytosol] + H+ [cytosol] + Myo-Inositol [cytosol] + Phosphate [cytosol]. Inositol transport in via ABC transport, encoded by NZ_LR027880_1_3089 and NZ_LR027880_1_3743.
- H+ [extracellular space] + Myo-Inositol [extracellular space] <-> H+ [cytosol] + Myo-Inositol [cytosol]. Inositol transport in via proton symport, no gene assigned.
- ATP [cytosol] + H2O [cytosol] + Lactose [extracellular space] -> ADP [cytosol] + H+ [cytosol] + Lactose [cytosol] + Phosphate [cytosol]. Lactose transport via ABC system (import), encoded by (NZ_LR027880_1_1774 and NZ_LR027880_1_3887) or (NZ_LR027880_1_1085 and NZ_LR027880_1_1807 and NZ_LR027880_1_3892).
- ATP [cytosol] + H2O [cytosol] + L-Cysteate [extracellular space] -> ADP [cytosol] + H+ [cytosol] + Phosphate [cytosol] + L-Cysteate [cytosol]. Cysteate transport via ABC system, encoded by NZ_LR027880_1_3946 and NZ_LR027880_1_3947 and NZ_LR027880_1_3948.
- ATP [cytosol] + H2O [cytosol] + L-Leucine [extracellular space] -> ADP [cytosol] + H+ [cytosol] + L-Leucine [cytosol] + Phosphate [cytosol]. L-leucine transport via ABC system, encoded by NZ_LR027880_1_3226 or (NZ_LR027880_1_3224 and NZ_LR027880_1_3225 and NZ_LR027880_1_3226 and NZ_LR027880_1_3227).
- H+ [extracellular space] + L-Leucine [extracellular space] <-> H+ [cytosol] + L-Leucine [cytosol]. L leucine reversible transport via proton symport, encoded by NZ_LR027880_1_870 and NZ_LR027880_1_871.
- ATP [cytosol] + H2O [cytosol] + Laminaribiose [extracellular space] -> ADP [cytosol] + H+ [cytosol] + Phosphate [cytosol] + Laminaribiose [cytosol]. Laminoribiose transport via ABC-transporter, encoded by NZ_LR027880_1_1773 and NZ_LR027880_1_221.
- ATP [cytosol] + H2O [cytosol] + Maltose [extracellular space] -> ADP [cytosol] + H+ [cytosol] + Maltose [cytosol] + Phosphate [cytosol]. Maltose transport via ABC system (EC 3.6.3.19), encoded by NZ_LR027880_1_1086 or NZ_LR027880_1_1773 or NZ_LR027880_1_1807 or NZ_LR027880_1_540 or (NZ_LR027880_1_1773 and NZ_LR027880_1_221) or (NZ_LR027880_1_1774 and NZ_LR027880_1_3928) or (NZ_LR027880_1_2185 and NZ_LR027880_1_323 and NZ_LR027880_1_540) or (NZ_LR027880_1_1162 and NZ_LR027880_1_2771 and NZ_LR027880_1_2963 and NZ_LR027880_1_540).
- ATP [cytosol] + H2O [cytosol] + Maltoheptaose [extracellular space] -> ADP [cytosol] + H+ [cytosol] + Maltoheptaose [cytosol] + Phosphate [cytosol]. MALTHPabc, encoded by NZ_LR027880_1_1086.
- ATP [cytosol] + H2O [cytosol] + Maltohexaose [extracellular space] -> ADP [cytosol] + H+ [cytosol] + Maltohexaose [cytosol] + Phosphate [cytosol]. Maltohexaose transport via ABC system, encoded by NZ_LR027880_1_1807.
- Phosphoenolpyruvate [cytosol] + Maltose [extracellular space] -> Maltose 6'-phosphate [cytosol] + Pyruvate [cytosol]. Maltose transport via PEP:Pyr PTS, encoded by (NZ_LR027880_1_2654 and NZ_LR027880_1_3417) or (NZ_LR027880_1_3849 and NZ_LR027880_1_3850).
- ATP [cytosol] + H2O [cytosol] + Maltotriose [extracellular space] -> ADP [cytosol] + H+ [cytosol] + Maltotriose [cytosol] + Phosphate [cytosol]. Maltotriose transport via ABC system (EC 3.6.3), encoded by NZ_LR027880_1_1773 or NZ_LR027880_1_1807 or (NZ_LR027880_1_1773 and NZ_LR027880_1_221).
- Phosphoenolpyruvate [cytosol] + D-Mannose [extracellular space] -> D-Mannose 6-phosphate [cytosol] + Pyruvate [cytosol]. D-mannose transport via PEP:Pyr PTS, encoded by (NZ_LR027880_1_2654 and NZ_LR027880_1_3417) or (NZ_LR027880_1_3849 and NZ_LR027880_1_3850).
- ATP [cytosol] + H2O [cytosol] + Mannotetraose [extracellular space] -> ADP [cytosol] + H+ [cytosol] + Phosphate [cytosol] + Mannotetraose [cytosol]. Mannotetraose transport via ABC transporter, no gene assigned.
- ATP [cytosol] + H2O [cytosol] + Melibiose [extracellular space] -> ADP [cytosol] + H+ [cytosol] + Melibiose [cytosol] + Phosphate [cytosol]. Melibiose transport via ABC system (import), encoded by NZ_LR027880_1_1773 and NZ_LR027880_1_221.
- ATP [cytosol] + H2O [cytosol] + L-Methionine [extracellular space] -> ADP [cytosol] + H+ [cytosol] + L-Methionine [cytosol] + Phosphate [cytosol]. L-methionine transport via ABC system, encoded by NZ_LR027880_1_1456 or (NZ_LR027880_1_676 and NZ_LR027880_1_677 and NZ_LR027880_1_678).
- ATP [cytosol] + H2O [cytosol] + L Methionine S oxide [extracellular space] -> ADP [cytosol] + H+ [cytosol] + Phosphate [cytosol] + L Methionine S oxide [cytosol]. L methionine S oxide transport via ABC system, encoded by NZ_LR027880_1_1456 or (NZ_LR027880_1_676 and NZ_LR027880_1_677 and NZ_LR027880_1_678).
- ATP [cytosol] + H2O [cytosol] + L methionine R oxide [extracellular space] -> ADP [cytosol] + H+ [cytosol] + Phosphate [cytosol] + L methionine R oxide [cytosol]. L methionine R oxide transport via ABC system, encoded by NZ_LR027880_1_1456 or (NZ_LR027880_1_676 and NZ_LR027880_1_677 and NZ_LR027880_1_678).
- ATP [cytosol] + H2O [cytosol] + Magnesium [extracellular space] -> ADP [cytosol] + H+ [cytosol] + Magnesium [cytosol] + Phosphate [cytosol]. Magnesium transport via ABC system (EC 3.6.3.2), encoded by NZ_LR027880_1_3550.
- Magnesium [extracellular space] -> Magnesium [cytosol]. Magnesium transport in/out via permease (no H+), encoded by NZ_LR027880_1_1457 or NZ_LR027880_1_3425.
- ATP [cytosol] + H2O [cytosol] + Mn2+ [extracellular space] -> ADP [cytosol] + H+ [cytosol] + Mn2+ [cytosol] + Phosphate [cytosol]. Manganese transport via ABC system (EC 3.6.3.35), encoded by NZ_LR027880_1_2818.
- Phosphoenolpyruvate [cytosol] + D-Mannitol [extracellular space] -> D-Mannitol 1-phosphate [cytosol] + Pyruvate [cytosol]. Mannitol transport via PEP:Pyr PTS, encoded by (NZ_LR027880_1_2654 and NZ_LR027880_1_3417) or (NZ_LR027880_1_3849 and NZ_LR027880_1_3850).
- ATP [cytosol] + H2O [cytosol] + Molybdate [extracellular space] -> ADP [cytosol] + H+ [cytosol] + Molybdate [cytosol] + Phosphate [cytosol]. Molybdate transport via ABC system (EC 3.6.3.29), encoded by NZ_LR027880_1_1578 or NZ_LR027880_1_2818 or (NZ_LR027880_1_386 and NZ_LR027880_1_387 and NZ_LR027880_1_388).
- ATP [cytosol] + H2O [cytosol] + Methanesulfonate [extracellular space] -> ADP [cytosol] + H+ [cytosol] + Methanesulfonate [cytosol] + Phosphate [cytosol]. Methanesulfonate transport via ABC system, encoded by NZ_LR027880_1_3946 and NZ_LR027880_1_3947 and NZ_LR027880_1_3948.
- 4 H+ [cytosol] + Sodium [cytosol] + NADH [cytosol] + Ubiquinone-8 [cytosol] -> NAD+ [cytosol] + Ubiquinol-8 [cytosol] + 3 H+ [periplasm] + Sodium [periplasm]. NADH: quinone oxidoreductas, NQR-type, encoded by NZ_LR027880_1_2055.
- ATP [cytosol] + H2O [cytosol] + Nickel [extracellular space] -> ADP [cytosol] + H+ [cytosol] + Nickel [cytosol] + Phosphate [cytosol]. Nickel transport via ABC system (EC 3.6.3.24), encoded by NZ_LR027880_1_1180 or NZ_LR027880_1_3234.
- H+ [periplasm] + Undecaprenyl diphosphate galactose-rhamnose-mannose-abequose-acetyl [cytosol] -> H+ [cytosol] + Undecaprenyl diphosphate galactose-rhamnose-mannose-abequose-acetyl [periplasm]. O-antigen unit (O5) translocase, no gene assigned.
- Undecaprenyl diphosphate galactose-rhamnose-mannose-abequose-acetyl [periplasm] -> Undecaprenyl diphosphate galactose-rhamnose-mannose-abequose-acetyl [extracellular space]. O-antigen unit (O5) translocase, no gene assigned.
- H+ [periplasm] + Octadecanoate (n-C18:0) [periplasm] -> H+ [cytosol] + Octadecanoate (n-C18:0) [cytosol]. Octadecanoate transport via proton symport, no gene assigned.
- H+ [periplasm] + Octadecenoate (n-C18:1) [periplasm] -> H+ [cytosol] + Octadecenoate (n-C18:1) [cytosol]. Octadecenoate transport via proton symport, no gene assigned.
- Phthiocerol dimycocerosate A (Mtb) [cytosol] -> Phthiocerol dimycocerosate A (Mtb) [extracellular space]. Pdima translocase, no gene assigned.
- ATP [cytosol] + H2O [cytosol] + Phosphate [extracellular space] -> ADP [cytosol] + H+ [cytosol] + 2 Phosphate [cytosol]. Phosphate transport via ABC system (EC 3.6.3.27), encoded by NZ_LR027880_1_64 or NZ_LR027880_1_67 or (NZ_LR027880_1_66 and NZ_LR027880_1_67) or (NZ_LR027880_1_64 and NZ_LR027880_1_65 and NZ_LR027880_1_66 and NZ_LR027880_1_67).
- 3 Sodium [extracellular space] + Phosphate [extracellular space] -> 3 Sodium [cytosol] + Phosphate [cytosol]. Phosphate transport in/out via three Na+ symporter, encoded by NZ_LR027880_1_2121.
- ATP [cytosol] + H2O [cytosol] + L-Proline [extracellular space] -> ADP [cytosol] + H+ [cytosol] + Phosphate [cytosol] + L-Proline [cytosol]. L-proline transport via ABC system, encoded by NZ_LR027880_1_3839 or NZ_LR027880_1_3840 or NZ_LR027880_1_3841 or (NZ_LR027880_1_1602 and NZ_LR027880_1_3840).
- H+ [extracellular space] + O-Phospho-L-serine [extracellular space] <-> H+ [cytosol] + O-Phospho-L-serine [cytosol]. O Phospho L serine transport in via proton symport, no gene assigned.
- ATP [cytosol] + H2O [cytosol] + Putrescine [extracellular space] -> ADP [cytosol] + H+ [cytosol] + Phosphate [cytosol] + Putrescine [cytosol]. Putrescine transport via ABC system (EC 3.6.3.31), encoded by NZ_LR027880_1_1118 or NZ_LR027880_1_1711 or (NZ_LR027880_1_1712 and NZ_LR027880_1_3743) or (NZ_LR027880_1_1200 and NZ_LR027880_1_1710 and NZ_LR027880_1_1712).
- H+ [extracellular space] + Riboflavin [extracellular space] -> H+ [cytosol] + Riboflavin [cytosol]. Riboflavin transport in via proton symport, encoded by NZ_LR027880_1_3263.
- ATP [cytosol] + H2O [cytosol] + L-Rhamnose [extracellular space] -> ADP [cytosol] + H+ [cytosol] + Phosphate [cytosol] + L-Rhamnose [cytosol]. L-rhamnose transport (ATP-dependent), encoded by NZ_LR027880_1_2781 and NZ_LR027880_1_3232 and NZ_LR027880_1_3233.
- 3 H+ [cytosol] + NAD+ [cytosol] + Ferredoxin (reduced form 4:2) [cytosol] -> NADH [cytosol] + 2 H+ [extracellular space] + Ferredoxin (oxidized form 4:2) [cytosol]. Ferredoxin:NAD oxidoreductase ( 2 protons traslocation), encoded by NZ_LR027880_1_2054 and NZ_LR027880_1_2055 and NZ_LR027880_1_2056 and NZ_LR027880_1_2057 and NZ_LR027880_1_2058 and NZ_LR027880_1_2059.
- Phosphoenolpyruvate [cytosol] + Salicin [extracellular space] -> Pyruvate [cytosol] + Salicin 6-phosphate [cytosol]. Salicin transport via PEP:Pyr PTS, encoded by NZ_LR027880_1_2651 and NZ_LR027880_1_2654 and NZ_LR027880_1_3417.
- H+ [extracellular space] + Sulfate [extracellular space] -> H+ [cytosol] + Sulfate [cytosol]. Sulfate transport in via proton symport, encoded by NZ_LR027880_1_3464 or NZ_LR027880_1_348.
- ATP [cytosol] + H2O [cytosol] + Spermidine [extracellular space] -> ADP [cytosol] + H+ [cytosol] + Phosphate [cytosol] + Spermidine [cytosol]. Spermidine transport via ABC system (EC 3.6.3.31), encoded by NZ_LR027880_1_1118 or NZ_LR027880_1_1711 or (NZ_LR027880_1_1712 and NZ_LR027880_1_3743) or (NZ_LR027880_1_1200 and NZ_LR027880_1_1710 and NZ_LR027880_1_1712) or (NZ_LR027880_1_1710 and NZ_LR027880_1_1711 and NZ_LR027880_1_1712 and NZ_LR027880_1_1713).
- Sulfur [extracellular space] <-> Sulfur [cytosol]. Sulfur diffusion, spontaneous (no gene).
- Phosphoenolpyruvate [cytosol] + Sucrose [extracellular space] -> Pyruvate [cytosol] + Sucrose 6-phosphate [cytosol]. Sucrose transport via PEP:Pyr PTS, encoded by (NZ_LR027880_1_2654 and NZ_LR027880_1_3417) or (NZ_LR027880_1_3849 and NZ_LR027880_1_3850).
- ATP [cytosol] + H2O [cytosol] + Sucrose [periplasm] -> ADP [cytosol] + H+ [cytosol] + Phosphate [cytosol] + Sucrose [cytosol]. Sucrose ABC transporter (periplasm), encoded by NZ_LR027880_1_1066.
- ATP [cytosol] + H2O [cytosol] + Sulfoacetate [extracellular space] -> ADP [cytosol] + H+ [cytosol] + Phosphate [cytosol] + Sulfoacetate [cytosol]. Sulfoacetate transport via ABC system, encoded by NZ_LR027880_1_3946 and NZ_LR027880_1_3947 and NZ_LR027880_1_3948.
- ATP [cytosol] + H2O [cytosol] + Sulfate [extracellular space] -> ADP [cytosol] + H+ [cytosol] + Phosphate [cytosol] + Sulfate [cytosol]. Sulfate transport via ABC system (EC 3.6.3.25), encoded by NZ_LR027880_1_2818 or NZ_LR027880_1_3373 or NZ_LR027880_1_3375 or NZ_LR027880_1_3464 or (NZ_LR027880_1_3375 and NZ_LR027880_1_3376).
- Succinate [cytosol] + L-tartrate [extracellular space] <-> L-tartrate [cytosol] + Succinate [extracellular space]. Tartrate/succinate antiporter, no gene assigned.
- ATP [cytosol] + H2O [cytosol] + Taurine [extracellular space] -> ADP [cytosol] + H+ [cytosol] + Phosphate [cytosol] + Taurine [cytosol]. Taurine transport via ABC system (EC 3.6.3.36), encoded by (NZ_LR027880_1_3424 and NZ_LR027880_1_3947) or (NZ_LR027880_1_3946 and NZ_LR027880_1_3947 and NZ_LR027880_1_3948).
- ATP [cytosol] + H2O [cytosol] + Trehalose [extracellular space] -> ADP [cytosol] + H+ [cytosol] + Phosphate [cytosol] + Trehalose [cytosol]. Trehalose  transport via ABC system, encoded by NZ_LR027880_1_1086 or NZ_LR027880_1_1773.
- Phosphoenolpyruvate [cytosol] + Trehalose [extracellular space] -> Pyruvate [cytosol] + Alpha,alpha'-Trehalose 6-phosphate [cytosol]. Trehalose transport via PEP:Pyr PTS (EC 2.7.1.69), encoded by (NZ_LR027880_1_2654 and NZ_LR027880_1_3417) or (NZ_LR027880_1_3849 and NZ_LR027880_1_3850).
- ATP [cytosol] + H2O [cytosol] + Thiosulfate [extracellular space] -> ADP [cytosol] + H+ [cytosol] + Phosphate [cytosol] + Thiosulfate [cytosol]. Thiosulfate transport via ABC system (EC 3.6.3.25), encoded by NZ_LR027880_1_2818 or NZ_LR027880_1_3373 or NZ_LR027880_1_3375 or NZ_LR027880_1_3464 or (NZ_LR027880_1_3375 and NZ_LR027880_1_3376).
- H+ [periplasm] + Tetradecanoate (n-C14:0) [periplasm] -> H+ [cytosol] + Tetradecanoate (n-C14:0) [cytosol]. Tetradecanoate transport via proton symport, no gene assigned.
- ATP [cytosol] + H2O [cytosol] + L-Valine [extracellular space] -> ADP [cytosol] + H+ [cytosol] + Phosphate [cytosol] + L-Valine [cytosol]. L-valine transport via ABC system, encoded by NZ_LR027880_1_3226 or (NZ_LR027880_1_3224 and NZ_LR027880_1_3225 and NZ_LR027880_1_3226 and NZ_LR027880_1_3227).
- H+ [extracellular space] + L-Valine [extracellular space] <-> H+ [cytosol] + L-Valine [cytosol]. L valine reversible transport via proton symport, encoded by NZ_LR027880_1_870 and NZ_LR027880_1_871.
- H+ [extracellular space] + Xanthine [extracellular space] -> H+ [cytosol] + Xanthine [cytosol]. Xanthine transport in via proton symport, encoded by NZ_LR027880_1_881.
- ATP [cytosol] + H2O [cytosol] + Xylotriose [extracellular space] -> ADP [cytosol] + H+ [cytosol] + Phosphate [cytosol] + Xylotriose [cytosol]. Xylotriose ABC transport, no gene assigned.
- ATP [cytosol] + H2O [cytosol] + D-Xylose [extracellular space] -> ADP [cytosol] + H+ [cytosol] + Phosphate [cytosol] + D-Xylose [cytosol]. D-xylose transport via ABC system, encoded by NZ_LR027880_1_1086 or NZ_LR027880_1_2914 or (NZ_LR027880_1_1231 and NZ_LR027880_1_2993) or (NZ_LR027880_1_2781 and NZ_LR027880_1_3232 and NZ_LR027880_1_3233 and NZ_LR027880_1_3234).
- ATP [cytosol] + H2O [cytosol] + Xylan (4 backbone units, 1 glcur side chain) [extracellular space] -> ADP [cytosol] + H+ [cytosol] + Phosphate [cytosol] + Xylan (4 backbone units, 1 glcur side chain) [cytosol]. Oligo-xylan ABC transport, encoded by NZ_LR027880_1_2781 and NZ_LR027880_1_3232 and NZ_LR027880_1_3233 and NZ_LR027880_1_3234.
- ATP [cytosol] + H2O [cytosol] + Xylobiose [extracellular space] -> ADP [cytosol] + H+ [cytosol] + Phosphate [cytosol] + Xylobiose [cytosol]. Xylobiose ABC transport, no gene assigned.
- ATP [cytosol] + H2O [cytosol] + Zinc [extracellular space] -> ADP [cytosol] + H+ [cytosol] + Phosphate [cytosol] + Zinc [cytosol]. Zinc transport via ABC system (EC 3.6.3.5), encoded by NZ_LR027880_1_2657 or NZ_LR027880_1_2818.
- ATP [cytosol] + H2O [cytosol] + R Acetoin [extracellular space] -> ADP [cytosol] + H+ [cytosol] + Phosphate [cytosol] + R Acetoin [cytosol]. Acetoin transport via ABC system, encoded by NZ_LR027880_1_1005 and NZ_LR027880_1_2893 and NZ_LR027880_1_2972.
- ATP [cytosol] + H2O [cytosol] + R Acetoin [cytosol] -> ADP [cytosol] + H+ [cytosol] + Phosphate [cytosol] + R Acetoin [extracellular space]. Acetoin efflux  via ABC system, encoded by NZ_LR027880_1_1005 and NZ_LR027880_1_2893 and NZ_LR027880_1_2972.
- ATP [cytosol] + H2O [cytosol] + Co2+ [extracellular space] -> ADP [cytosol] + Co2+ [cytosol] + H+ [cytosol] + Phosphate [cytosol]. Cobalt transport via ABC system, encoded by NZ_LR027880_1_1948 or NZ_LR027880_1_2914 or NZ_LR027880_1_702 or (NZ_LR027880_1_3343 and NZ_LR027880_1_3344 and NZ_LR027880_1_3345).
- Co2+ [cytosol] <-> Co2+ [extracellular space]. Cobalt (Co+2) transport via diffusion (extracellular to cytoplasm), encoded by NZ_LR027880_1_3425.
- ATP [cytosol] + H2O [cytosol] + D-Ribose [extracellular space] -> ADP [cytosol] + H+ [cytosol] + Phosphate [cytosol] + D-Ribose [cytosol]. D-ribose transport via ABC system (EC 3.6.3.17), encoded by NZ_LR027880_1_1086 or NZ_LR027880_1_2914 or NZ_LR027880_1_2993 or (NZ_LR027880_1_2946 and NZ_LR027880_1_2947 and NZ_LR027880_1_2948 and NZ_LR027880_1_2949).
- ATP [cytosol] + H2O [cytosol] + D-Ribose [cytosol] -> ADP [cytosol] + H+ [cytosol] + Phosphate [cytosol] + D-Ribose [extracellular space]. D ribose transport out via ABC system, encoded by NZ_LR027880_1_2993.

Genes: NZ_LR027880_1_2650, NZ_LR027880_1_2654, NZ_LR027880_1_3417, NZ_LR027880_1_3849, NZ_LR027880_1_3850, NZ_LR027880_1_1005, NZ_LR027880_1_2893, NZ_LR027880_1_2972, NZ_LR027880_1_3226, NZ_LR027880_1_3224, NZ_LR027880_1_3225, NZ_LR027880_1_3227, NZ_LR027880_1_3292, NZ_LR027880_1_3293, NZ_LR027880_1_3294, NZ_LR027880_1_3106, NZ_LR027880_1_2651, NZ_LR027880_1_2601, NZ_LR027880_1_3946, NZ_LR027880_1_3947, NZ_LR027880_1_3948, NZ_LR027880_1_3365, NZ_LR027880_1_2298, NZ_LR027880_1_2300, NZ_LR027880_1_3840, NZ_LR027880_1_712, NZ_LR027880_1_1602, NZ_LR027880_1_1948, NZ_LR027880_1_2914, NZ_LR027880_1_702, NZ_LR027880_1_3343, NZ_LR027880_1_3344, NZ_LR027880_1_3345, NZ_LR027880_1_3425, NZ_LR027880_1_1525, NZ_LR027880_1_176, NZ_LR027880_1_1203, NZ_LR027880_1_3695, NZ_LR027880_1_2782, NZ_LR027880_1_3699, NZ_LR027880_1_3700, NZ_LR027880_1_3701, NZ_LR027880_1_2313, NZ_LR027880_1_2664, NZ_LR027880_1_3120, NZ_LR027880_1_852, NZ_LR027880_1_2314, NZ_LR027880_1_239, NZ_LR027880_1_244, NZ_LR027880_1_3687, NZ_LR027880_1_3851, NZ_LR027880_1_722, NZ_LR027880_1_2653, NZ_LR027880_1_1044, NZ_LR027880_1_1773, NZ_LR027880_1_221, NZ_LR027880_1_1038, NZ_LR027880_1_1039, NZ_LR027880_1_2779, NZ_LR027880_1_3231, NZ_LR027880_1_3232, NZ_LR027880_1_3234, NZ_LR027880_1_1086, NZ_LR027880_1_1142, NZ_LR027880_1_3012, NZ_LR027880_1_199, NZ_LR027880_1_200, NZ_LR027880_1_201, NZ_LR027880_1_3013, NZ_LR027880_1_667, NZ_LR027880_1_3841, NZ_LR027880_1_1066, NZ_LR027880_1_3892, NZ_LR027880_1_3094, NZ_LR027880_1_3894, NZ_LR027880_1_1162, NZ_LR027880_1_2771, NZ_LR027880_1_2963, NZ_LR027880_1_540, NZ_LR027880_1_108, NZ_LR027880_1_1456, NZ_LR027880_1_870, NZ_LR027880_1_871, NZ_LR027880_1_3089, NZ_LR027880_1_3743, NZ_LR027880_1_1774, NZ_LR027880_1_3887, NZ_LR027880_1_1085, NZ_LR027880_1_1807, NZ_LR027880_1_3928, NZ_LR027880_1_2185, NZ_LR027880_1_323, NZ_LR027880_1_676, NZ_LR027880_1_677, NZ_LR027880_1_678, NZ_LR027880_1_3550, NZ_LR027880_1_1457, NZ_LR027880_1_2818, NZ_LR027880_1_1578, NZ_LR027880_1_386, NZ_LR027880_1_387, NZ_LR027880_1_388, NZ_LR027880_1_2055, NZ_LR027880_1_1180, NZ_LR027880_1_64, NZ_LR027880_1_67, NZ_LR027880_1_66, NZ_LR027880_1_65, NZ_LR027880_1_2121, NZ_LR027880_1_3839, NZ_LR027880_1_1118, NZ_LR027880_1_1711, NZ_LR027880_1_1712, NZ_LR027880_1_1200, NZ_LR027880_1_1710, NZ_LR027880_1_2993, NZ_LR027880_1_2946, NZ_LR027880_1_2947, NZ_LR027880_1_2948, NZ_LR027880_1_2949, NZ_LR027880_1_3263, NZ_LR027880_1_2781, NZ_LR027880_1_3233, NZ_LR027880_1_2054, NZ_LR027880_1_2056, NZ_LR027880_1_2057, NZ_LR027880_1_2058, NZ_LR027880_1_2059, NZ_LR027880_1_3464, NZ_LR027880_1_348, NZ_LR027880_1_1713, NZ_LR027880_1_3373, NZ_LR027880_1_3375, NZ_LR027880_1_3376, NZ_LR027880_1_3424, NZ_LR027880_1_881, NZ_LR027880_1_1231, NZ_LR027880_1_2657